Fatty acid degradation in Thermincola potens (strain JR)
Subsystem of Path2Models BMID000000141708, a genome-scale metabolic model of Thermincola potens (strain JR). It holds 5 reactions and 6 genes.
The model assigns no subsystems; reactions are grouped by the KEGG pathway of their KEGG reaction, so a group may be only a fragment of its pathway. Arrows are two-way because the pipeline did not curate directions.

1. Palmitate:CoA ligase (AMP-forming), EC 6.2.1.12, 6.2.1.3
   diphosphate(3-) + AMP + palmitoyl-CoA <=> palmitate + CoA + ATP  (intracellular)
   Genes: TherJR_2695

2. (S)-3-Hydroxybutanoyl-CoA hydro-lyase, EC 4.2.1.-, 4.2.1.116, 4.2.1.17, 4.2.1.55
   H2O + crotonoyl-CoA(4-) <=> (S)-3-hydroxybutanoyl-CoA(4-)  (intracellular)
   Genes: MetaCyc_GHIM_2464_MONOMER

3. (S)-3-Hydroxybutanoyl-CoA:NAD+ oxidoreductase, EC 1.1.1.157, 1.1.1.211, 1.1.1.35
   H(+) + NADH(2-) + acetoacetyl-CoA(4-) <=> (S)-3-hydroxybutanoyl-CoA(4-) + NAD(+)  (intracellular)
   Genes: TherJR_2411

4. primary_alcohol:NAD+ oxidoreductase, EC 1.1.1.1, 1.1.1.71
   H(+) + NADH(2-) + aldehyde <=> NAD(+) + a primary alcohol  (intracellular)
   Genes: TherJR_0855 or TherJR_1111

5. Aldehyde:NAD+ oxidoreductase, EC 1.2.1.3, 1.2.1.5
   H2O + aldehyde + NAD(+) <=> 2 H(+) + NADH(2-) + fatty acid anion  (intracellular)
   Genes: MetaCyc_GHIM_655_MONOMER